Path2Models BMID000000142294: Glutathione metabolism
Organism: Methanolobus psychrophilus R15
6 reactions and 6 genes.
The model assigns no subsystems; reactions are grouped by the KEGG pathway of their KEGG reaction, so a group may be only a fragment of its pathway. Arrows are two-way because the pipeline did not curate directions.

- H(+) + L-ornithinium(1+) <-> putrescine + CO(2) in the intracellular. L-ornithine carboxy-lyase (putrescine-forming) (EC 4.1.1.17), encoded by Mpsy_0332.
- CO(2) + 2-oxoglutarate + NADPH <-> NADP(+) + isocitrate(3-) in the intracellular. Isocitrate:NADP+ oxidoreductase (decarboxylating) (EC 1.1.1.42), encoded by Mpsy_1029.
- H(+) + glutathione disulfide(2-) + NADPH <-> NADP(+) + 2 glutathione in the intracellular. glutathione:NADP+ oxidoreductase (EC 1.6.4.2, 1.8.1.7), encoded by Mpsy_2263.
- H2O + R-S-Cysteinylglycine <-> S-alkyl-L-cysteine + glycine in the intracellular. R04951 (EC 3.4.11.1, 3.4.11.2, 3.4.11.23, 3.4.13.-), encoded by Mpsy_3086 or Mpsy_0445.
- H2O + L-cysteinylglycine <-> glycine + L-cysteine zwitterion in the intracellular. L-cysteinylglycine dipeptidase (EC 3.4.11.1, 3.4.11.2, 3.4.11.23, 3.4.13.-, 3.4.13.18, 3.4.13.3), encoded by Mpsy_3086 or Mpsy_0445.
- 2 H2O + ATP + 5-oxo-L-prolinate <-> H(+) + ADP + L-glutamate + phosphate in the intracellular. 5-oxo-L-proline amidohydrolase (ATP-hydrolysing) (EC 3.5.2.9), encoded by Mpsy_1585.